Pathway: Base excision repair - Xanthomonas citri pv. citri MN11
KEGG pathway xcr03410
Organism: Xanthomonas citri pv. citri MN11 (Prokaryotes > Bacteria > other Gammaproteobacteria > Xanthomonas)
Derived from the reference map by orthology, which does not show that the pathway is active here.
Class: Genetic Information Processing > Replication and repair

## Genes
- J163_01730: DNA-(apurinic or apyrimidinic site) lyase [K10773; EC 3.2.2.-, 4.2.99.18]
- J163_03975: Uracil-DNA glycosylase [K03648; EC 3.2.2.27]
- J163_02718: A/G-specific DNA-adenine glycosylase [K03575; EC 3.2.2.31]
- J163_02609: DNA-3-methyladenine glycosylase (3mg) [K03652; EC 3.2.2.21]
- J163_04417: DNA-(apurinic or apyrimidinic site) lyase [K10563; EC 3.2.2.23, 4.2.99.18]
- J163_00724: Formamidopyrimidine-DNA glycosylase [K05522; EC 3.2.2.-, 4.2.99.18]
- J163_01369: 3-methyladenine DNA glycosylase/8-oxoguanine DNA glycosylase [K01247; EC 3.2.2.21]
- J163_02987: DNA-3-methyladenine glycosylase II [K13529; EC 3.2.2.21]
- J163_03079: DNA-3-methyladenine glycosylase I [K01246; EC 3.2.2.20]
- J163_03860: uracil-DNA glycosylase, family 4 [K21929; EC 3.2.2.27]
- J163_04300: Exodeoxyribonuclease III [K01142; EC 3.1.11.2]
- J163_02177: Exodeoxyribonuclease III [K01142; EC 3.1.11.2]
- J163_04053: exodeoxyribonuclease III [K01142; EC 3.1.11.2]
- J163_04238: DNA polymerase I [K02335; EC 2.7.7.7]
- J163_02010: exonuclease RecJ [K07462; EC 3.1.-.-]
- J163_01777: DNA ligase, NAD-dependent [K01972; EC 6.5.1.2]
